A KEGG organism pathway
Organism: Nostoc sp. PCC 7107 (Prokaryotes > Bacteria > Cyanobacteriota > Nostoc) (part 2 of 3)
Projected from a reference pathway through KEGG orthologs, so not all of it need apply to this organism.

[Reaction sequence 17 (genes listed for only part of it)]
* Alternative to steps 2-3: (S)-2-Acetolactate => (R)-2,3-Dihydroxy-3-methylbutanoate. (R)-2,3-Dihydroxy-3-methylbutanoate + NADP+ <=> (S)-2-Acetolactate + NADPH + H+ (R04439, EC 1.1.1.86). Catalysed by ketol-acid reductoisomerase: Nos7107_0082.
Step 4: (R)-2,3-Dihydroxy-3-methylbutanoate <=> 3-Methyl-2-oxobutanoic acid. (R)-2,3-Dihydroxy-3-methylbutanoate <=> 3-Methyl-2-oxobutanoic acid + H2O (R04441, EC 4.2.1.9). Catalysed by dihydroxy-acid dehydratase: Nos7107_1728.
Step 5: 3-Methyl-2-oxobutanoic acid <=> L-Valine. Reaction R01214. No gene is listed for this step.
Step 6: New starting compound: 2-Oxobutanoate <=> (S)-2-Aceto-2-hydroxybutanoate. Pyruvate + 2-Oxobutanoate <=> (S)-2-Aceto-2-hydroxybutanoate + CO2 (R08648, EC 2.2.1.6). Catalysed by acetolactate synthase I/II/III large subunit: Nos7107_2228, Nos7107_2737; acetolactate synthase I/III small subunit: Nos7107_0997.
Step 7: (S)-2-Aceto-2-hydroxybutanoate <=> (R)-3-Hydroxy-3-methyl-2-oxopentanoate (R05069, EC 1.1.1.86). Catalysed by ketol-acid reductoisomerase: Nos7107_0082.
Step 8: (R)-3-Hydroxy-3-methyl-2-oxopentanoate <=> (R)-2,3-Dihydroxy-3-methylpentanoate. (R)-2,3-Dihydroxy-3-methylpentanoate + NADP+ <=> (R)-3-Hydroxy-3-methyl-2-oxopentanoate + NADPH + H+ (R05068, EC 1.1.1.86). Catalysed by ketol-acid reductoisomerase: Nos7107_0082.
Step 9: (R)-2,3-Dihydroxy-3-methylpentanoate <=> (S)-3-Methyl-2-oxopentanoic acid. (R)-2,3-Dihydroxy-3-methylpentanoate <=> (S)-3-Methyl-2-oxopentanoic acid + H2O (R05070, EC 4.2.1.9). Catalysed by dihydroxy-acid dehydratase: Nos7107_1728.
Step 10: (S)-3-Methyl-2-oxopentanoic acid <=> L-Isoleucine. Reaction R02199. No gene is listed for this step.

[Reaction sequence 18 (genes listed for only part of it)]
Step 1: GTP <=> 2,5-Diamino-6-(5-phospho-D-ribosylamino)pyrimidin-4(3H)-one. GTP + 4 H2O <=> Formate + 2,5-Diamino-6-(5-phospho-D-ribosylamino)pyrimidin-4(3H)-one + 2 Orthophosphate (R00425, EC 3.5.4.25). Catalysed by 3,4-dihydroxy 2-butanone 4-phosphate synthase / GTP cyclohydrolase II: Nos7107_0448.
Step 2: 2,5-Diamino-6-(5-phospho-D-ribosylamino)pyrimidin-4(3H)-one <=> 5-Amino-6-(5'-phosphoribosylamino)uracil. 2,5-Diamino-6-(5-phospho-D-ribosylamino)pyrimidin-4(3H)-one + H2O <=> 5-Amino-6-(5'-phosphoribosylamino)uracil + Ammonia (R03459, EC 3.5.4.26). Catalysed by diaminohydroxyphosphoribosylaminopyrimidine deaminase / 5-amino-6-(5-phosphoribosylamino)uracil reductase: Nos7107_1562.
Step 3: 5-Amino-6-(5'-phosphoribosylamino)uracil <=> 5-Amino-6-(5'-phospho-D-ribitylamino)uracil. 5-Amino-6-(5'-phospho-D-ribitylamino)uracil + NADP+ <=> 5-Amino-6-(5'-phosphoribosylamino)uracil + NADPH + H+ (R03458, EC 1.1.1.193). Catalysed by diaminohydroxyphosphoribosylaminopyrimidine deaminase / 5-amino-6-(5-phosphoribosylamino)uracil reductase: Nos7107_1562.
Step 4: 5-Amino-6-(5'-phospho-D-ribitylamino)uracil <=> 5-Amino-6-(1-D-ribitylamino)uracil. Reaction R07280. No gene is listed for this step.
Step 5: New starting compound: D-Ribulose 5-phosphate <=> L-3,4-Dihydroxybutan-2-one 4-phosphate. D-Ribulose 5-phosphate <=> L-3,4-Dihydroxybutan-2-one 4-phosphate + Formate (R07281, EC 4.1.99.12). Catalysed by 3,4-dihydroxy 2-butanone 4-phosphate synthase / GTP cyclohydrolase II: Nos7107_0448.
Step 6: 5-Amino-6-(1-D-ribitylamino)uracil + L-3,4-Dihydroxybutan-2-one 4-phosphate <=> 6,7-Dimethyl-8-(D-ribityl)lumazine. 5-Amino-6-(1-D-ribitylamino)uracil + L-3,4-Dihydroxybutan-2-one 4-phosphate <=> 6,7-Dimethyl-8-(D-ribityl)lumazine + 2 H2O + Orthophosphate (R04457, EC 2.5.1.78). Catalysed by 6,7-dimethyl-8-ribityllumazine synthase: Nos7107_0612.
Step 7: 6,7-Dimethyl-8-(D-ribityl)lumazine <=> Riboflavin. 2 6,7-Dimethyl-8-(D-ribityl)lumazine <=> Riboflavin + 5-Amino-6-(1-D-ribitylamino)uracil (R00066, EC 2.5.1.9). Catalysed by riboflavin synthase: Nos7107_4985.
Step 8: Riboflavin <=> FMN. ATP + Riboflavin <=> ADP + FMN (R00549, EC 2.7.1.26). Catalysed by riboflavin kinase / FMN adenylyltransferase: Nos7107_3881.
Step 9: FMN <=> FAD. ATP + FMN <=> Diphosphate + FAD (R00161, EC 2.7.7.2). Catalysed by riboflavin kinase / FMN adenylyltransferase: Nos7107_3881.

[Reaction sequence 19 (genes listed for only part of it)]
Step 1: D-Ribulose 1,5-bisphosphate <=> 2-Phosphoglycolate + 3-Phospho-D-glycerate. D-Ribulose 1,5-bisphosphate + Oxygen <=> 3-Phospho-D-glycerate + 2-Phosphoglycolate (R03140, EC 4.1.1.39). Catalysed by ribulose-bisphosphate carboxylase large chain: Nos7107_1843; ribulose-bisphosphate carboxylase small chain: Nos7107_1841.
Step 2: 2-Phosphoglycolate <=> Glycolate. 2-Phosphoglycolate + H2O <=> Glycolate + Orthophosphate (R01334, EC 3.1.3.18). Catalysed by phosphoglycolate phosphatase: Nos7107_0225, Nos7107_1235, Nos7107_5022.
Step 3: Glycolate + Oxygen <=> Glyoxylate + Hydrogen peroxide (R00475, EC 1.1.3.15). Catalysed by glycolate dehydrogenase FAD-linked subunit: Nos7107_4932; glycolate dehydrogenase FAD-binding subunit: Nos7107_4262; glycolate dehydrogenase iron-sulfur subunit: Nos7107_4261.
Step 4: Hydrogen peroxide <=> Oxygen. Reaction R00009. No gene is listed for this step.
Step 5: From the product of step 3: Glyoxylate + L-Glutamate <=> 2-Oxoglutarate + Glycine. Glycine + 2-Oxoglutarate <=> Glyoxylate + L-Glutamate (R00372, EC 2.6.1.44). Catalysed by alanine-glyoxylate transaminase / serine-glyoxylate transaminase / serine-pyruvate transaminase: Nos7107_4671.
* Alternative to step 5: Glyoxylate => Glycine. L-Alanine + Glyoxylate <=> Pyruvate + Glycine (R00369, EC 2.6.1.44). Catalysed by alanine-glyoxylate transaminase / serine-glyoxylate transaminase / serine-pyruvate transaminase: Nos7107_4671.
Step 6: Glycine <=> L-Serine. 5,10-Methylenetetrahydrofolate + Glycine + H2O <=> Tetrahydrofolate + L-Serine (R00945, EC 2.1.2.1). Catalysed by glycine hydroxymethyltransferase: Nos7107_2021.
Step 7: L-Serine + Glyoxylate <=> Hydroxypyruvate + Glycine (R00588, EC 2.6.1.45). Catalysed by alanine-glyoxylate transaminase / serine-glyoxylate transaminase / serine-pyruvate transaminase: Nos7107_4671.
Step 8: Hydroxypyruvate <=> D-Glycerate. Reaction R01388 or R01392. No gene is listed for this step.
Step 9: D-Glycerate <=> 3-Phospho-D-glycerate. ATP + D-Glycerate <=> ADP + 3-Phospho-D-glycerate (R01514, EC 2.7.1.31). Catalysed by D-glycerate 3-kinase: Nos7107_2072.
Step 10: From the product of step 7: Glycine <=> Ammonia. Glycine + Tetrahydrofolate + NAD+ <=> 5,10-Methylenetetrahydrofolate + Ammonia + CO2 + NADH + H+ (R01221, EC 1.4.1.27). Catalysed by glycine cleavage system P protein (glycine dehydrogenase): Nos7107_4844; dihydrolipoyl dehydrogenase: Nos7107_0171; glycine cleavage system T protein (aminomethyltransferase): Nos7107_4846; glycine cleavage system H protein: Nos7107_4845.

[Reaction sequence 20 (genes listed for only part of it)]
Step 1: Phosphoenolpyruvate + D-Erythrose 4-phosphate <=> 2-Dehydro-3-deoxy-D-arabino-heptonate 7-phosphate. Phosphoenolpyruvate + D-Erythrose 4-phosphate + H2O <=> 2-Dehydro-3-deoxy-D-arabino-heptonate 7-phosphate + Orthophosphate (R01826, EC 2.5.1.54). Catalysed by 3-deoxy-7-phosphoheptulonate synthase: Nos7107_5062; 3-deoxy-7-phosphoheptulonate synthase: Nos7107_1961, Nos7107_3129.
Step 2: 2-Dehydro-3-deoxy-D-arabino-heptonate 7-phosphate <=> 3-Dehydroquinate. 2-Dehydro-3-deoxy-D-arabino-heptonate 7-phosphate <=> 3-Dehydroquinate + Orthophosphate (R03083, EC 4.2.3.4). Catalysed by 3-dehydroquinate synthase: Nos7107_0183.
Step 3: 3-Dehydroquinate <=> 3-Dehydroshikimate. 3-Dehydroquinate <=> 3-Dehydroshikimate + H2O (R03084, EC 4.2.1.10). Catalysed by 3-dehydroquinate dehydratase II: Nos7107_2557.
Step 4: 3-Dehydroshikimate <=> Shikimate. Reaction R02413. No gene is listed for this step.
Step 5: Shikimate <=> Shikimate 3-phosphate. ATP + Shikimate <=> ADP + Shikimate 3-phosphate (R02412, EC 2.7.1.71). Catalysed by shikimate kinase: Nos7107_1648.
Step 6: Shikimate 3-phosphate <=> 5-O-(1-Carboxyvinyl)-3-phosphoshikimate. Phosphoenolpyruvate + Shikimate 3-phosphate <=> Orthophosphate + 5-O-(1-Carboxyvinyl)-3-phosphoshikimate (R03460, EC 2.5.1.19). Catalysed by 3-phosphoshikimate 1-carboxyvinyltransferase: Nos7107_2881.
Step 7: 5-O-(1-Carboxyvinyl)-3-phosphoshikimate <=> Chorismate. 5-O-(1-Carboxyvinyl)-3-phosphoshikimate <=> Chorismate + Orthophosphate (R01714, EC 4.2.3.5). Catalysed by chorismate synthase: Nos7107_2142.

[Reaction sequence 21 (genes listed for only part of it)]
Step 1: Acetyl-CoA + Oxaloacetate <=> Citrate. Citrate + CoA <=> Acetyl-CoA + H2O + Oxaloacetate (R00351, EC 2.3.3.5). Catalysed by 2-methylcitrate synthase: Nos7107_4383.
Step 2: Citrate <=> cis-Aconitate. Citrate <=> cis-Aconitate + H2O (R01325, EC 4.2.1.3). Catalysed by aconitate hydratase 2 / 2-methylisocitrate dehydratase: Nos7107_1157.
Step 3: cis-Aconitate <=> Isocitrate. Isocitrate <=> cis-Aconitate + H2O (R01900, EC 4.2.1.3). Catalysed by aconitate hydratase 2 / 2-methylisocitrate dehydratase: Nos7107_1157.
Step 4: Isocitrate <=> Glyoxylate. Reaction R00479. No gene is listed for this step.
Step 5: Acetyl-CoA + Glyoxylate => (S)-Malate. Reaction R00472 or R00473 then R10612. No gene is listed for this step.
Step 6: (S)-Malate <=> Oxaloacetate. (S)-Malate + NAD+ <=> Oxaloacetate + NADH + H+ (R00342, EC 1.1.1.37). Catalysed by malate dehydrogenase: Nos7107_0916.

[Reaction sequence 22 (genes listed for only part of it)]
Step 1: L-Valine <=> 3-Methyl-2-oxobutanoic acid. Reaction R01214. No gene is listed for this step.
Step 2: 3-Methyl-2-oxobutanoic acid <=> 2-Dehydropantoate. 5,10-Methylenetetrahydrofolate + 3-Methyl-2-oxobutanoic acid + H2O <=> Tetrahydrofolate + 2-Dehydropantoate (R01226, EC 2.1.2.11). Catalysed by 3-methyl-2-oxobutanoate hydroxymethyltransferase: Nos7107_1847.
Step 3: 2-Dehydropantoate <=> (R)-Pantoate. (R)-Pantoate + NADP+ <=> 2-Dehydropantoate + NADPH + H+ (R02472, EC 1.1.1.169). Catalysed by 2-dehydropantoate 2-reductase: Nos7107_1638.
Step 4: New starting compound: L-Aspartate <=> beta-Alanine. L-Aspartate <=> beta-Alanine + CO2 (R00489, EC 4.1.1.11, 4.1.1.15). Catalysed by aspartate 1-decarboxylase: Nos7107_1821; glutamate decarboxylase: Nos7107_3484.
Step 5: (R)-Pantoate + beta-Alanine <=> Pantothenate. ATP + (R)-Pantoate + beta-Alanine <=> AMP + Diphosphate + Pantothenate (R02473, EC 6.3.2.1). Catalysed by pantoate ligase / CMP/dCMP kinase: Nos7107_1507.

[Reaction sequence 23]
Step 1: Chorismate <=> Prephenate (R01715, EC 5.4.99.5). Catalysed by chorismate mutase: Nos7107_2663.
Step 2: Prephenate <=> Phenylpyruvate. Prephenate <=> Phenylpyruvate + H2O + CO2 (R01373, EC 4.2.1.51). Catalysed by prephenate dehydratase: Nos7107_2686.
Step 3: Phenylpyruvate <=> L-Phenylalanine. L-Phenylalanine + 2-Oxoglutarate <=> Phenylpyruvate + L-Glutamate (R00694, EC 2.6.1.1, 2.6.1.9). Catalysed by aspartate aminotransferase: Nos7107_1193; histidinol-phosphate aminotransferase: Nos7107_1978, Nos7107_3847.

[Further reactions]
* trans,trans-Farnesyl diphosphate <=> Presqualene diphosphate. 2 trans,trans-Farnesyl diphosphate <=> Diphosphate + Presqualene diphosphate (R00702, EC 2.5.1.21). Catalysed by farnesyl-diphosphate farnesyltransferase: Nos7107_3780.
* Presqualene diphosphate <=> Squalene. Presqualene diphosphate + NADPH + H+ <=> Diphosphate + Squalene + NADP+ (R02872, EC 2.5.1.21). Catalysed by farnesyl-diphosphate farnesyltransferase: Nos7107_3780.
* trans-Anhydromevalonate 5-phosphate <=> Isopentenyl phosphate. trans-Anhydromevalonate 5-phosphate <=> Isopentenyl phosphate + CO2 (R12895, EC 4.1.1.126). Catalysed by flavin prenyltransferase: Nos7107_1652.
* Chorismate <=> 4-Hydroxybenzoate. 4-Hydroxybenzoate + Pyruvate <=> Chorismate (R01302, EC 4.1.3.40). Catalysed by chorismate lyase: Nos7107_1609.
* 4-Hydroxybenzoate + all-trans-Polyprenyl diphosphate <=> 4-Hydroxy-3-polyprenylbenzoate. all-trans-Polyprenyl diphosphate + 4-Hydroxybenzoate <=> 4-Hydroxy-3-polyprenylbenzoate + Diphosphate (R05000, EC 2.5.1.39). Catalysed by 4-hydroxybenzoate polyprenyltransferase: Nos7107_4667.
* 4-Hydroxy-3-polyprenylbenzoate <=> 2-Polyprenylphenol. 2-Polyprenylphenol + CO2 <=> 4-Hydroxy-3-polyprenylbenzoate (R04985, EC 4.1.1.98). Catalysed by 4-hydroxy-3-polyprenylbenzoate decarboxylase: Nos7107_0258; flavin prenyltransferase: Nos7107_1652.
* 2-Polyprenyl-6-methoxyphenol <=> 2-Methoxy-6-all-trans-polyprenyl-1,4-benzoquinol. 2-Polyprenyl-6-methoxyphenol + Oxygen <=> 2-Methoxy-6-all-trans-polyprenyl-1,4-benzoquinol + H2O (R12658, EC 1.14.13.-). Catalysed by 2-octaprenyl-6-methoxyphenol hydroxylase: Nos7107_2303.
* D-Fructose 6-phosphate <=> D-Mannose 6-phosphate. D-Mannose 6-phosphate <=> D-Fructose 6-phosphate (R00772, EC 5.3.1.8). Catalysed by mannose-6-phosphate isomerase: Nos7107_2678, Nos7107_5207.
* D-Mannose 6-phosphate <=> D-Mannose 1-phosphate (R01818, EC 5.4.2.8). Catalysed by mannose-1-phosphate guanylyltransferase / phosphomannomutase: Nos7107_1926.
* D-Mannose 1-phosphate <=> GDP-mannose. GTP + D-Mannose 1-phosphate <=> Diphosphate + GDP-mannose (R00885, EC 2.7.7.13). Catalysed by mannose-1-phosphate guanylyltransferase: Nos7107_1230; mannose-1-phosphate guanylyltransferase / phosphomannomutase: Nos7107_1926.
* Isopenicillin N <=> Penicillin N (R04147, EC 5.1.1.17). Catalysed by isopenicillin-N epimerase: Nos7107_3892.
* Uroporphyrinogen III <=> Precorrin 2. 2 S-Adenosyl-L-methionine + Uroporphyrinogen III <=> 2 S-Adenosyl-L-homocysteine + Precorrin 2 (R03194, EC 2.1.1.107). Catalysed by uroporphyrin-III C-methyltransferase: Nos7107_2805; uroporphyrinogen III methyltransferase / synthase: Nos7107_4221.
* Anthraniloyl-CoA <=> 2-Methylquinolin-4-ol. Anthraniloyl-CoA + 2 Malonyl-CoA <=> 2-Methylquinolin-4-ol + 3 CO2 + 3 CoA (R12049, EC 2.3.1.-). Catalysed by acyl carrier protein: Nos7107_2721.
* Indoleglycerol phosphate <=> Indole. Indoleglycerol phosphate <=> Indole + D-Glyceraldehyde 3-phosphate (R02340, EC 4.2.1.20). Catalysed by tryptophan synthase alpha chain: Nos7107_5163; tryptophan synthase beta chain: Nos7107_4119.
* L-Methionine <=> S-Adenosyl-L-methionine. Orthophosphate + Diphosphate + S-Adenosyl-L-methionine <=> ATP + L-Methionine + H2O (R00177, EC 2.5.1.6). Catalysed by S-adenosylmethionine synthetase: Nos7107_0676.
* beta-Carotene <=> Echinenone. beta-Carotene + 2 Reduced acceptor + 2 Oxygen <=> Echinenone + 2 Acceptor + 3 H2O (R05345, EC 1.14.99.63). Catalysed by beta-carotene/zeaxanthin 4-ketolase: Nos7107_4978.
* Echinenone <=> Canthaxanthin. Echinenone + 2 Reduced acceptor + 2 Oxygen <=> Canthaxanthin + 2 Acceptor + 3 H2O (R07563, EC 1.14.99.63). Catalysed by beta-carotene/zeaxanthin 4-ketolase: Nos7107_4978.
* L-Arogenate <=> L-Tyrosine. L-Arogenate + NADP+ <=> L-Tyrosine + CO2 + NADPH + H+ (R00733, EC 1.3.1.78). Catalysed by arogenate dehydrogenase (NADP+): Nos7107_2223.
* L-Arogenate <=> L-Phenylalanine. L-Arogenate <=> L-Phenylalanine + H2O + CO2 (R00691, EC 4.2.1.51). Catalysed by prephenate dehydratase: Nos7107_2686.
* L-Histidine => Hercynine. L-Histidine + 3 S-Adenosyl-L-methionine + H+ <=> Hercynine + 3 S-Adenosyl-L-homocysteine (R01169, EC 2.1.1.44). Catalysed by L-histidine Nalpha-methyltransferase: Nos7107_1277.
* trans,trans-Farnesyl diphosphate <=> di-trans,poly-cis-Undecaprenyl diphosphate. trans,trans-Farnesyl diphosphate + 8 Isopentenyl diphosphate <=> di-trans,poly-cis-Undecaprenyl diphosphate + 8 Diphosphate (R06447, EC 2.5.1.31). Catalysed by undecaprenyl diphosphate synthase: Nos7107_0560, Nos7107_2825.
* Acyl-carrier protein + Malonyl-CoA <=> Malonyl-[acyl-carrier protein]. Malonyl-CoA + Acyl-carrier protein <=> CoA + Malonyl-[acyl-carrier protein] (R01626, EC 2.3.1.39). Catalysed by [acyl-carrier-protein] S-malonyltransferase: Nos7107_1758.
* Acetyl-CoA <=> Malonyl-CoA. ATP + Acetyl-CoA + HCO3- <=> ADP + Orthophosphate + Malonyl-CoA (R00742, EC 6.4.1.2). Catalysed by acetyl-CoA carboxylase, biotin carboxylase subunit: Nos7107_1610; acetyl-CoA carboxylase carboxyl transferase subunit alpha: Nos7107_1026; acetyl-CoA carboxylase carboxyl transferase subunit beta: Nos7107_5397; acetyl-CoA carboxylase biotin carboxyl carrier protein: Nos7107_2261.
* Acetaldehyde <=> Acetate. Acetaldehyde + NAD+ + H2O <=> Acetate + NADH + H+ (R00710, EC 1.2.1.3). Catalysed by aldehyde dehydrogenase (NAD+): Nos7107_2939.
* Acetate <=> Acetyl-CoA. ATP + Acetate + CoA <=> AMP + Diphosphate + Acetyl-CoA (R00235, EC 6.2.1.1). Catalysed by acetyl-CoA synthetase: Nos7107_2311.
* Malonyl-CoA <=> Dodecanoyl-[acyl-carrier protein]. Malonyl-CoA + Acetyl-CoA <=> Dodecanoyl-[acyl-carrier protein] (R11671). Catalysed by 3-oxoacyl-[acyl-carrier protein] reductase: Nos7107_0953, Nos7107_5203; enoyl-[acyl-carrier protein] reductase I: Nos7107_2479; [acyl-carrier-protein] S-malonyltransferase: Nos7107_1758.
* L-Aspartate <=> Oxaloacetate. L-Aspartate + 2-Oxoglutarate <=> Oxaloacetate + L-Glutamate (R00355, EC 2.6.1.1). Catalysed by aspartate aminotransferase: Nos7107_1193.
* Pyruvate <=> Phosphoenolpyruvate. ATP + Pyruvate + H2O <=> AMP + Phosphoenolpyruvate + Orthophosphate (R00199, EC 2.7.9.2). Catalysed by pyruvate, water dikinase: Nos7107_0324, Nos7107_3595, Nos7107_5194.
* Pyruvate <=> Phosphoenolpyruvate. ATP + Pyruvate <=> ADP + Phosphoenolpyruvate (R00200, EC 2.7.1.40). Catalysed by pyruvate kinase: Nos7107_2668, Nos7107_4443.
* Pyruvate <=> Acetyl-CoA. Pyruvate + CoA + NAD+ <=> Acetyl-CoA + CO2 + NADH + H+ (R00209, EC 1.2.1.104). Catalysed by pyruvate dehydrogenase E1 component subunit alpha: Nos7107_0253; pyruvate dehydrogenase E1 component subunit beta: Nos7107_1520; dihydrolipoyl dehydrogenase: Nos7107_0171; pyruvate dehydrogenase E2 component (dihydrolipoyllysine-residue acetyltransferase): Nos7107_0265.
* Pyruvate <=> Acetyl-CoA. 2 Reduced ferredoxin + Acetyl-CoA + CO2 + 2 H+ <=> 2 Oxidized ferredoxin + Pyruvate + CoA (R01196, EC 1.2.7.1). Catalysed by pyruvate-ferredoxin/flavodoxin oxidoreductase: Nos7107_3571.
* 4-Coumarate <=> 4-Hydroxystyrene. 4-Coumarate <=> 4-Hydroxystyrene + CO2 (R02952, EC 4.1.1.102). Catalysed by flavin prenyltransferase: Nos7107_1652.
* Dopamine <=> 3,4-Dihydroxyphenylacetaldehyde. Dopamine + H2O + Oxygen <=> 3,4-Dihydroxyphenylacetaldehyde + Ammonia + Hydrogen peroxide (R04300, EC 1.4.3.21). Catalysed by primary-amine oxidase: Nos7107_2452.
* (S)-4-Hydroxymandelate <=> 4-Hydroxyphenylglyoxylate. (S)-4-Hydroxymandelate + Oxygen <=> 4-Hydroxyphenylglyoxylate + Hydrogen peroxide (R06633, EC 1.1.3.46). Catalysed by 4-hydroxymandelate oxidase: Nos7107_4571.
* L-Tyrosine <=> 3-(4-Hydroxyphenyl)pyruvate. L-Tyrosine + 2-Oxoglutarate <=> 3-(4-Hydroxyphenyl)pyruvate + L-Glutamate (R00734, EC 2.6.1.1, 2.6.1.9). Catalysed by aspartate aminotransferase: Nos7107_1193; histidinol-phosphate aminotransferase: Nos7107_1978, Nos7107_3847.
* Geranylgeranyl diphosphate <=> Phytyl diphosphate. Geranylgeranyl diphosphate + 3 H+ + 3 NADPH <=> Phytyl diphosphate + 3 NADP+ (R02063, EC 1.3.1.83). Catalysed by geranylgeranyl diphosphate/geranylgeranyl-bacteriochlorophyllide a reductase: Nos7107_1348.
* Geranylgeranyl diphosphate <=> all-trans-Nonaprenyl diphosphate. Geranylgeranyl diphosphate + 5 Isopentenyl diphosphate <=> all-trans-Nonaprenyl diphosphate + 5 Diphosphate (R09251, EC 2.5.1.85). Catalysed by all-trans-nonaprenyl-diphosphate synthase: Nos7107_1547.
* Dimethylallyl diphosphate <=> tRNA containing 6-isopentenyladenosine. Dimethylallyl diphosphate + tRNA adenine <=> Diphosphate + tRNA containing 6-isopentenyladenosine (R01122, EC 2.5.1.75). Catalysed by tRNA dimethylallyltransferase: Nos7107_0425.
* Dimethylallyl diphosphate <=> 1-Hydroxy-2-methyl-2-butenyl 4-diphosphate. Dimethylallyl diphosphate + 2 Oxidized ferredoxin + H2O <=> 1-Hydroxy-2-methyl-2-butenyl 4-diphosphate + 2 Reduced ferredoxin + 2 H+ (R08210, EC 1.17.7.4). Catalysed by 4-hydroxy-3-methylbut-2-en-1-yl diphosphate reductase: Nos7107_0961.
* L-Valine <=> 3-Methyl-2-oxobutanoic acid. L-Valine + Pyruvate <=> 3-Methyl-2-oxobutanoic acid + L-Alanine (R01215, EC 2.6.1.66). Catalysed by valine--pyruvate aminotransferase: Nos7107_0604.
* L-Histidine <=> Histamine. L-Histidine <=> Histamine + CO2 (R01167, EC 4.1.1.22). Catalysed by histidine decarboxylase: Nos7107_1111.
* 2-Oxoglutarate <=> Succinyl-CoA. 2-Oxoglutarate + CoA + NAD+ <=> Succinyl-CoA + CO2 + NADH + H+ (R08549, EC 1.2.1.105). Catalysed by dihydrolipoyl dehydrogenase: Nos7107_0171.
* L-Glutamate <=> L-Glutamyl 5-phosphate. ATP + L-Glutamate <=> ADP + L-Glutamyl 5-phosphate (R00239, EC 2.7.2.11). Catalysed by glutamate 5-kinase: Nos7107_1204.
* L-Glutamate <=> N-Acetyl-L-glutamate. Acetyl-CoA + L-Glutamate <=> CoA + N-Acetyl-L-glutamate (R00259, EC 2.3.1.1). Catalysed by amino-acid N-acetyltransferase: Nos7107_0424; glutamate N-acetyltransferase / amino-acid N-acetyltransferase: Nos7107_1967.
* N-Acetyl-L-glutamate <=> N-Acetyl-L-glutamate 5-phosphate. ATP + N-Acetyl-L-glutamate <=> ADP + N-Acetyl-L-glutamate 5-phosphate (R02649, EC 2.7.2.8). Catalysed by acetylglutamate kinase: Nos7107_1645.
* L-Glutamate + L-Aspartate 4-semialdehyde <=> 2-Oxoglutarate + L-2,4-Diaminobutanoate (R06977, EC 2.6.1.76). Catalysed by diaminobutyrate-2-oxoglutarate transaminase: Nos7107_3479.
* Uroporphyrinogen I <=> Coproporphyrinogen I. Uroporphyrinogen I <=> Coproporphyrinogen I + 4 CO2 (R04972, EC 4.1.1.37). Catalysed by uroporphyrinogen decarboxylase: Nos7107_0122.
* Protoporphyrin <=> Magnesium protoporphyrin. ATP + Protoporphyrin + Magnesium cation + H2O <=> ADP + Orthophosphate + Magnesium protoporphyrin + 2 H+ (R03877, EC 6.6.1.1). Catalysed by magnesium chelatase subunit H: Nos7107_0382, Nos7107_3837; magnesium chelatase subunit D: Nos7107_5040; magnesium chelatase subunit I: Nos7107_0687.
* Magnesium protoporphyrin <=> Magnesium protoporphyrin monomethyl ester. S-Adenosyl-L-methionine + Magnesium protoporphyrin <=> S-Adenosyl-L-homocysteine + Magnesium protoporphyrin monomethyl ester (R04237, EC 2.1.1.11). Catalysed by magnesium-protoporphyrin O-methyltransferase: Nos7107_0451.
* Magnesium protoporphyrin monomethyl ester <=> 13(1)-Hydroxy-magnesium-protoporphyrin IX 13-monomethyl ester. Magnesium protoporphyrin monomethyl ester + NADPH + H+ + Oxygen <=> 13(1)-Hydroxy-magnesium-protoporphyrin IX 13-monomethyl ester + NADP+ + H2O (R06265, EC 1.14.13.81). Catalysed by magnesium-protoporphyrin IX monomethyl ester (oxidative) cyclase: Nos7107_1361, Nos7107_5431.
* 13(1)-Hydroxy-magnesium-protoporphyrin IX 13-monomethyl ester <=> 13(1)-Oxo-magnesium-protoporphyrin IX 13-monomethyl ester. 13(1)-Hydroxy-magnesium-protoporphyrin IX 13-monomethyl ester + NADPH + H+ + Oxygen <=> 13(1)-Oxo-magnesium-protoporphyrin IX 13-monomethyl ester + NADP+ + 2 H2O (R06266, EC 1.14.13.81). Catalysed by magnesium-protoporphyrin IX monomethyl ester (oxidative) cyclase: Nos7107_1361, Nos7107_5431.
* 13(1)-Oxo-magnesium-protoporphyrin IX 13-monomethyl ester <=> Divinylprotochlorophyllide. 13(1)-Oxo-magnesium-protoporphyrin IX 13-monomethyl ester + NADPH + H+ + Oxygen <=> Divinylprotochlorophyllide + NADP+ + 2 H2O (R06267, EC 1.14.13.81). Catalysed by magnesium-protoporphyrin IX monomethyl ester (oxidative) cyclase: Nos7107_1361, Nos7107_5431.
* Biliverdin <=> (3Z)-Phycocyanobilin. Biliverdin + 4 Reduced ferredoxin <=> (3Z)-Phycocyanobilin + 4 Oxidized ferredoxin (R05817, EC 1.3.7.5). Catalysed by phycocyanobilin:ferredoxin oxidoreductase: Nos7107_0069.
* Heme <=> Heme O. Heme + H2O + trans,trans-Farnesyl diphosphate <=> Heme O + Diphosphate (R07411, EC 2.5.1.141). Catalysed by heme o synthase: Nos7107_1622.
* Heme O <=> Heme A. Heme O + H2O + 2 Acceptor <=> Heme A + 2 Reduced acceptor (R07412, EC 1.17.99.9). Catalysed by heme a synthase: Nos7107_1623.
* Heme <=> Biliverdin. Heme + 6 Reduced ferredoxin + 3 Oxygen + 6 H+ <=> Biliverdin + Fe2+ + CO + 6 Oxidized ferredoxin + 3 H2O (R11579, EC 1.14.15.20). Catalysed by heme oxygenase (biliverdin-producing, ferredoxin): Nos7107_4171, Nos7107_5430.
* Heme <=> Biliverdin-IX-delta. Heme + 3 Reduced acceptor + 3 Oxygen <=> Biliverdin-IX-delta + CO + Fe2+ + 3 Acceptor + 3 H2O (R11816, EC 1.14.99.58). Catalysed by heme oxygenase (biliverdin-IX-beta and delta-forming): Nos7107_2342.
* 3-Phospho-D-glycerate <=> 3-Phospho-D-glyceroyl phosphate. ATP + 3-Phospho-D-glycerate <=> ADP + 3-Phospho-D-glyceroyl phosphate (R01512, EC 2.7.2.3). Catalysed by phosphoglycerate kinase: Nos7107_0110.
* 3-Phospho-D-glycerate <=> 3-Phosphonooxypyruvate. 3-Phospho-D-glycerate + NAD+ <=> 3-Phosphonooxypyruvate + NADH + H+ (R01513, EC 1.1.1.95). Catalysed by D-3-phosphoglycerate dehydrogenase / 2-oxoglutarate reductase: Nos7107_2146.
* L-Serine <=> Pyruvate. L-Serine <=> Pyruvate + Ammonia (R00220, EC 4.3.1.19). Catalysed by threonine dehydratase: Nos7107_1275.
* L-Homocysteine <=> L-Methionine. 5-Methyltetrahydrofolate + L-Homocysteine <=> Tetrahydrofolate + L-Methionine (R00946, EC 2.1.1.13). Catalysed by 5-methyltetrahydrofolate--homocysteine methyltransferase: Nos7107_1850.
* 2-(2'-Methylthio)ethylmalic acid <=> 3-(2'-Methylthio)ethylmalic acid (R08620, EC 4.2.1.170). Catalysed by 3-isopropylmalate/(R)-2-methylmalate dehydratase large subunit: Nos7107_3180.
* D-Glycerate <=> 2-Phospho-D-glycerate. D-Glycerate + ATP <=> 2-Phospho-D-glycerate + ADP (R08572, EC 2.7.1.165). Catalysed by glycerate 2-kinase: Nos7107_3769.
* 2-Phospho-D-glycerate <=> Phosphoenolpyruvate. 2-Phospho-D-glycerate <=> Phosphoenolpyruvate + H2O (R00658, EC 4.2.1.11). Catalysed by enolase 1/2/3: Nos7107_0450.
* 2-Phospho-D-glycerate <=> 3-Phospho-D-glycerate (R01518, EC 5.4.2.12). Catalysed by 2,3-bisphosphoglycerate-independent phosphoglycerate mutase: Nos7107_2580.
* Ammonia <=> L-Glutamine. L-Glutamine + H2O <=> L-Glutamate + Ammonia (R00256, EC 3.5.1.2, 6.3.5.5). Catalysed by glutaminase: Nos7107_0957, Nos7107_1505; carbamoyl-phosphate synthase large subunit: Nos7107_4032; carbamoyl-phosphate synthase small subunit: Nos7107_3664; phosphoribosylformylglycinamidine synthase subunit PurQ / glutaminase: Nos7107_2638.
* L-Proline <=> (S)-1-Pyrroline-5-carboxylate. L-Proline + NAD+ <=> (S)-1-Pyrroline-5-carboxylate + NADH + H+ (R01248, EC 1.5.1.2). Catalysed by pyrroline-5-carboxylate reductase: Nos7107_2099.
* L-Proline <=> (S)-1-Pyrroline-5-carboxylate. L-Proline + NADP+ <=> (S)-1-Pyrroline-5-carboxylate + NADPH + H+ (R01251, EC 1.5.1.2). Catalysed by pyrroline-5-carboxylate reductase: Nos7107_2099.
* L-Proline <=> (S)-1-Pyrroline-5-carboxylate. L-Proline + Quinone <=> (S)-1-Pyrroline-5-carboxylate + Hydroquinone (R01253, EC 1.5.5.2). Catalysed by RHH-type transcriptional regulator, proline utilization regulon repressor / proline dehydrogenase / delta 1-pyrroline-5-carboxylate dehydrogenase: Nos7107_2547.
* ATP + Glycerol <=> ADP + sn-Glycerol 3-phosphate (R00847, EC 2.7.1.30). Catalysed by glycerol kinase: Nos7107_2185.

This pathway is Biosynthesis of secondary metabolites - Nostoc sp. PCC 7107.
KEGG pathway nos01110
